Cardiolipin Biosynthesis CL(14:0/20:0/i-22:0/i-22:0) (SMP0201657, PW203350)

Organism: Homo sapiens
Category: Metabolite Pathway / Metabolic

Description:
Cardiolipin (CL) is an important component of the inner mitochondrial membrane where it constitutes about 20% of the total lipid composition. It is essential for the optimal function of numerous enzymes that are involved in mitochondrial energy metabolism (Wikipedia). Cardiolipin biosynthesis occurs mainly in the mitochondria, but there also exists an alternative synthesis route for CDP-diacylglycerol that takes place in the endoplasmic reticulum. This second route may supplement this pathway. All membrane-localized enzymes are coloured dark green in the image. First, dihydroxyacetone phosphate (or glycerone phosphate) from glycolysis is used by the cytosolic enzyme glycerol-3-phosphate dehydrogenase [NAD(+)] to synthesize sn-glycerol 3-phosphate. Second, the mitochondrial outer membrane enzyme glycerol-3-phosphate acyltransferase esterifies an acyl-group to the sn-1 position of sn-glycerol 3-phosphate to form 1-acyl-sn-glycerol 3-phosphate (lysophosphatidic acid or LPA). Third, the enzyme 1-acyl-sn-glycerol-3-phosphate acyltransferase converts LPA into phosphatidic acid (PA or 1,2-diacyl-sn-glycerol 3-phosphate) by esterifying an acyl-group to the sn-2 position of the glycerol backbone. PA is then transferred to the inner mitochondrial membrane to continue cardiolipin synthesis. Fourth, magnesium-dependent phosphatidate cytidylyltransferase catalyzes the conversion of PA into CDP-diacylglycerol. Fifth, CDP-diacylglycerol--glycerol-3-phosphate 3-phosphatidyltransferase synthesizes phosphatidylglycerophosphate (PGP). Sixth, phosphatidylglycerophosphatase and protein-tyrosine phosphatase dephosphorylates PGP to form phosphatidylglycerol (PG). Last, cardiolipin synthase catalyzes the synthesis of cardiolipin by transferring a phosphatidyl group from a second CDP-diacylglycerol to PG. It requires a divalent metal cation cofactor.

Reactions among these elements:
1. Dihydroxyacetone phosphate + NADH => Glycerol 3-phosphate + NAD; catalysed by Glycerol-3-phosphate dehydrogenase [NAD(+)], cytoplasmic (GPD1)
2. CDP-DG(14:0/20:0) + Glycerol 3-phosphate => PGP(14:0/20:0) + Cytidine monophosphate; catalysed by CDP-diacylglycerol--glycerol-3-phosphate 3-phosphatidyltransferase, mitochondrial
3. Tetradecanoyl-CoA  + Glycerol 3-phosphate => Coenzyme A + LysoPA(14:0/0:0); catalysed by Glycerol-3-phosphate acyltransferase (GPAM), glycerol-3-phosphate acyltransferase
4. LysoPA(14:0/0:0) + Eicosanoyl-CoA => Coenzyme A + PA(14:0/20:0); catalysed by 1-Acyl-sn-glycerol-3-phosphate acyltransferase epsilon

Proteins:
Glycerol-3-phosphate dehydrogenase [NAD(+)], cytoplasmic (GPD1, P21695); 1-Acyl-sn-glycerol-3-phosphate acyltransferase epsilon (AGPAT5, Q9NUQ2); Phosphatidate cytidylyltransferase 2 (CDS2, O95674); CDP-diacylglycerol--glycerol-3-phosphate 3-phosphatidyltransferase, mitochondrial (PGS1, Q32NB8); Phosphatidylglycerophosphatase and protein-tyrosine phosphatase 1 (PTPMT1, Q8WUK0); Cardiolipin synthase (CRLS1, Q9UJA2); Glycerol-3-phosphate acyltransferase

Genes in the diagram:
GPAM

Metabolites:
CDP-DG(14:0/20:0); CDP-DG(i-22:0/i-22:0); Coenzyme A; Cytidine monophosphate; Cytidine triphosphate; Dihydroxyacetone phosphate; Eicosanoyl-CoA; Glycerol 3-phosphate; Hydrogen Ion; LysoPA(14:0/0:0); NAD; NADH; PA(14:0/20:0); PG(16:0/16:0); PGP(14:0/20:0); Phosphate; Pyrophosphate; Tetradecanoyl-CoA ; Water

References:
PMID 16678169, PMID 21173190, PMID 22409430, PMID 18238778, PMID 24549054, PMID 7772607, PMID 14702039, PMID 17974005